Terpenoid backbone biosynthesis in Salmonella enterica subsp enterica serovar Enteritidis str 561362 1 1
Subsystem of AGORA2 Salmonella enterica subsp enterica serovar Enteritidis str 561362 1 1, a genome-scale metabolic model of Salmonella enterica subsp enterica serovar Enteritidis str 561362 1 1, version 2.01. It holds 15 reactions and 9 genes.

1. 1-deoxy-D-xylulose 5-phosphate synthase (DXPS), EC 4.1.3.37
   Glyceraldehyde 3-phosphate + H+ + Pyruvate → CO2 + 1-deoxy-D-xylulose 5-phosphate  (cytosol)
   Genes: 984217.3.4568.peg

2. 1-deoxy-D-xylulose reductoisomerase, reversible (DXPRIr), EC 1.1.1.267
   1-deoxy-D-xylulose 5-phosphate + H+ + NADPH ⇌ 2-C-methyl-D-erythritol 4-phosphate + NADP+  (cytosol)
   Genes: SEEE6211_RS25730

3. 2-C-methyl-D-erythritol 4-phosphate cytidylyltransferase (MEPCT), EC 2.7.7.60
   2-C-methyl-D-erythritol 4-phosphate + CTP + H+ → 4-(cytidine 5-diphospho)-2-C-methyl-D-erythritol + Diphosphate  (cytosol)
   Genes: SEEE6211_RS35325

4. 4-(cytidine 5-diphospho)-2-C-methyl-D-erythritol kinase (CDPMEK), EC 2.7.1.148
   4-(cytidine 5-diphospho)-2-C-methyl-D-erythritol + ATP → 2-phospho-4-(cytidine 5-diphospho)-2-C-methyl-D-erythritol + ADP + H+  (cytosol)
   Genes: SEEE6211_RS33630

5. 2-C-methyl-D-erythritol 2,4-cyclodiphosphate synthase (MECDPS), EC 4.6.1.12
   2-phospho-4-(cytidine 5-diphospho)-2-C-methyl-D-erythritol → 2-C-methyl-D-erythritol 2,4-cyclodiphosphate + CMP  (cytosol)
   Genes: SEEE6211_RS35320

6. 2C-methyl-D-erythritol 2,4 cyclodiphosphate dehydratase (MECDPDH2), EC 1.17.7.1
   2-C-methyl-D-erythritol 2,4-cyclodiphosphate + NADH → 1-hydroxy-2-methyl-2-(E)-butenyl 4-diphosphate + H2O + NAD+  (cytosol)
   Genes: SEEE6211_RS32050

7. 1-hydroxy-2-methyl-2-(E)-butenyl 4-diphosphate reductase (dmpp) (DMPPS), EC 1.17.1.2
   1-hydroxy-2-methyl-2-(E)-butenyl 4-diphosphate + H+ + NADH → Dimethylallyl diphosphate + H2O + NAD+  (cytosol)
   Genes: SEEE6211_RS40700

8. 4-hydroxy-3-methylbut-2-enyl diphosphate reductase (NADP), reversible (DMPPS2r), EC 1.17.1.2
   1-hydroxy-2-methyl-2-(E)-butenyl 4-diphosphate + H+ + NADPH ⇌ Dimethylallyl diphosphate + H2O + NADP+  (cytosol)
   Genes: SEEE6211_RS40700

9. 1-hydroxy-2-methyl-2-(E)-butenyl 4-diphosphate reductase (ipdp) (IPDPS), EC 1.17.1.2
   1-hydroxy-2-methyl-2-(E)-butenyl 4-diphosphate + H+ + NADH → H2O + Isopentenyl diphosphate + NAD+  (cytosol)
   Genes: SEEE6211_RS40700

10. geranylgeranyltranstransferase (GGTT), EC 2.5.1.81
   2-trans,6-trans,10-trans-geranylgeranyl diphosphate(3-) + Isopentenyl diphosphate → all-trans-Pentaprenyl diphosphate + Diphosphate  (cytosol)
   Genes: SEEE6211_RS37200

11. trans-pentaprenyltranstransferase (PPTT), EC 2.5.1.90
   Isopentenyl diphosphate + all-trans-Pentaprenyl diphosphate → all-trans-Hexaprenyl diphosphate + Diphosphate  (cytosol)
   Genes: SEEE6211_RS37200

12. trans-hexaprenyltranstransferase (HEXTT), EC 2.5.1.30
   all-trans-Hexaprenyl diphosphate + Isopentenyl diphosphate → all-trans-Heptaprenyl diphosphate + Diphosphate  (cytosol)
   Genes: SEEE6211_RS37200

13. all-trans-Heptaprenyltransferase (HETT), EC 2.5.1.90
   all-trans-Heptaprenyl diphosphate + Isopentenyl diphosphate → all-trans-Octaprenyl diphosphate + Diphosphate  (cytosol)
   Genes: SEEE6211_RS37200

14. isopentenyl-diphosphateNAD(P)+ oxidoreductase (IPDPS2), EC 1.17.1.2
   1-hydroxy-2-methyl-2-(E)-butenyl 4-diphosphate + H+ + NADPH → H2O + Isopentenyl diphosphate + NADP+  (cytosol)
   Genes: SEEE6211_RS40700

15. solanesyl-diphosphate:4-hydroxybenzoate nonaprenyltransferase (SDPNPT)
   4-hydroxybenzoate + all-trans-Nonaprenyl diphosphate; solanesyl diphosphate ⇌ Nonaprenyl-4-hydroxybenzoate + Diphosphate  (cytosol)
   Genes: SEEE6211_RS27310

Genes: SEEE6211_RS33630, SEEE6211_RS40700, SEEE6211_RS25730, 984217.3.4568.peg, SEEE6211_RS37200, SEEE6211_RS32050, SEEE6211_RS35320, SEEE6211_RS35325, SEEE6211_RS27310